Reactions with no subsystem in Clostridium pasteurianum BC1 (part 1 of 2)
Subsystem of KBase model GCF_000389635.1, a genome-scale metabolic model of Clostridium pasteurianum BC1. It holds 241 reactions and 207 genes.

1. FACOAL160(ISO) (rxn05250_c0), EC 6.2.1.3
   ATP + CoA + fa6 -> PPi + AMP + fa6coa  (cytosol)
   Genes: CLOPA_RS08605 and CLOPA_RS18890 and CLOPA_RS17460 and CLOPA_RS06215

2. isohexadecanoyl-1-acylglycerol-3-phosphate O-acyltransferase (rxn10219_c0), EC 2.3.1.51
   fa6coa + 1-isohexadecanoyl-sn-glycerol 3-phosphate -> CoA + H+ + 1,2-diisohexadecanoyl-sn-glycerol 3-phosphate  (cytosol)
   Genes: CLOPA_RS16185 and CLOPA_RS06065

3. isohexadecanoyl-phosphatidate cytidylyltransferase (rxn10225_c0), EC 2.7.7.41
   CTP + 1,2-diisohexadecanoyl-sn-glycerol 3-phosphate <-> PPi + H+ + CDP-1,2-diisohexadecanoylglycerol  (cytosol)
   Genes: CLOPA_RS12190

4. isohexadecanoyl-CDPdiacylglycerol-serine O-phosphatidyltransferase (rxn10231_c0), EC 2.7.8.8
   L-Serine + CDP-1,2-diisohexadecanoylglycerol -> CMP + 2 H+ + Diisohexadecanoylphosphatidylserine  (cytosol)
   Genes: CLOPA_RS05980

5. isohexadecanoyl-phosphatidylserine decarboxylase (rxn10237_c0), EC 4.1.1.65
   2 H+ + Diisohexadecanoylphosphatidylserine <-> CO2 + Diisohexadecanoylphosphatidylethanolamine  (cytosol)
   Genes: CLOPA_RS00305

6. isohexadecanoyl-CDPdiacylglycerol:sn-glycerol-3-phosphate 3-phosphatidyltransferase (rxn10264_c0), EC 2.7.8.5
   Glycerol-3-phosphate + CDP-1,2-diisohexadecanoylglycerol <-> CMP + Diisohexadecanoylphosphatidylglycerophosphate  (cytosol)
   Genes: CLOPA_RS02320 and CLOPA_RS12295

7. isohexadecanoyl-Phosphatidylglycerophosphate phosphohydrolase (rxn10270_c0), EC 3.1.3.27
   H2O + Diisohexadecanoylphosphatidylglycerophosphate -> Phosphate + H+ + Diisohexadecanoylphosphatidylglycerol  (cytosol)
   Genes: CLOPA_RS06030

8. isohexadecanoyl-cardiolipin synthase (rxn10342_c0)
   2 Diisohexadecanoylphosphatidylglycerol <-> Glycerol + Isohexadecanoylcardiolipin (B. subtilis)  (cytosol)
   Genes: CLOPA_RS06290

9. stearoyl-cardiolipin synthase (rxn10336_c0)
   2 Phosphatidylglycerol dioctadecanoyl <-> Glycerol + Stearoylcardiolipin (B. subtilis)  (cytosol)
   Genes: CLOPA_RS06290

10. isoheptadecanoyl-cardiolipin synthase (rxn10337_c0)
   2 Diisoheptadecanoylphosphatidylglycerol <-> Glycerol + Isoheptadecanoylcardiolipin (B. subtilis)  (cytosol)
   Genes: CLOPA_RS06290

11. anteisoheptadecanoyl-cardiolipin synthase (rxn10338_c0)
   2 Dianteisoheptadecanoylphosphatidylglycerol <-> Glycerol + Anteisoheptadecanoylcardiolipin (B. subtilis)  (cytosol)
   Genes: CLOPA_RS06290

12. myristoyl-cardiolipin synthase (rxn10335_c0)
   2 Phosphatidylglycerol ditetradecanoyl <-> Glycerol + Myristoylcardiolipin (B. subtilis)  (cytosol)
   Genes: CLOPA_RS06290

13. isopentadecanoyl-cardiolipin synthase (rxn10340_c0)
   2 Diisopentadecanoylphosphatidylglycerol <-> Glycerol + Isopentadecanoylcardiolipin (B. subtilis)  (cytosol)
   Genes: CLOPA_RS06290

14. palmitoyl-cardiolipin synthase (rxn10334_c0)
   2 Phosphatidylglycerol dihexadecanoyl <-> Glycerol + Palmitoylcardiolipin (B. subtilis)  (cytosol)
   Genes: CLOPA_RS06290

15. isotetradecanoyl-cardiolipin synthase (rxn10339_c0)
   2 Diisotetradecanoylphosphatidylglycerol <-> Glycerol + Isotetradecanoylcardiolipin (B. subtilis)  (cytosol)
   Genes: CLOPA_RS06290

16. anteisopentadecanoyl-cardiolipin synthase (rxn10341_c0)
   2 Dianteisopentadecanoylphosphatidylglycerol <-> Glycerol + Anteisopentadecanoylcardiolipin (B. subtilis)  (cytosol)
   Genes: CLOPA_RS06290

17. GramPositiveBiomass auto biomass (bio1_biomass)
   41.2914 ATP + 0.00793966 NAD + 0.00793966 NADP + 0.00793966 CoA + 0.00793966 FAD + 0.00793966 Pyridoxal phosphate + 0.00793966 S-Adenosyl-L-methionine + 0.261005 L-Glutamate + 0.00793966 Heme + 0.00793966 Mn2+ + 0.409331 Glycine + 0.00793966 Zn2+ + 0.267561 L-Alanine + 0.0424026 GTP + 0.323695 L-Lysine + 0.148326 L-Aspartate + 0.00793966 GSH + 0.00793966 Sulfate + 0.193398 L-Arginine + 0.0261242 CTP + 0.261005 L-Glutamine + 0.216753 L-Serine + 0.00793966 TPP + 0.00793966 Cu2+ + 0.113498 L-Methionine + 0.0282247 UTP + 0.00793966 Ca2+ + 0.0544956 L-Tryptophan + 0.176189 L-Phenylalanine + 41.257 H+ + 0.11104 L-Tyrosine + 0.056954 L-Cysteine + 0.00793966 Tetrahydrofolate + 0.00793966 Cl- + 0.34746 L-Leucine + 0.0186539 dATP + 0.00793966 Putrescine + 0.0819482 L-Histidine + 0.161028 L-Proline + 0.148326 L-Asparagine + 0.00793966 Co2+ + 0.307716 L-Valine + 0.186842 L-Threonine + 0.00793966 Calomide + 0.00793966 10-Formyltetrahydrofolate + 0.00793966 K+ + 0.00793966 Riboflavin + 0.00822491 dGTP + 0.00793966 Mg + 0.00793966 Spermidine + 0.270429 L-Isoleucine + 0.00793966 5-Methyltetrahydrofolate + 0.00822491 dCTP + 0.0186539 TTP + 0.00793966 Siroheme + 0.00180606 Bactoprenyl diphosphate + 0.00793966 Fe2+ + 0.00793966 fe3 + 0.00180606 tcam + 0.00793966 ACP + 0.00793966 2-Demethylmenaquinone 8 + 0.00793966 Menaquinone 8 + 0.00858713 phosphatidylethanolamine dioctadecanoyl + 0.00858713 Phosphatidylglycerol dioctadecanoyl + 0.00793966 Ubiquinone-8 + 0.00180606 Peptidoglycan polymer (n subunits) + 0.00180606 glycerol teichoic acid (n=45), linked, unsubstituted + 0.00180606 glycerol teichoic acid (n=45), linked, D-ala substituted + 0.00180606 glycerol teichoic acid (n=45), linked, glucose substituted + 0.00858713 Diisoheptadecanoylphosphatidylethanolamine + 0.00858713 Dianteisoheptadecanoylphosphatidylethanolamine + 0.00858713 Diisoheptadecanoylphosphatidylglycerol + 0.00858713 Dianteisoheptadecanoylphosphatidylglycerol + 0.00180606 Stearoyllipoteichoic acid (n=24), linked, unsubstituted + 0.00180606 Isoheptadecanoyllipoteichoic acid (n=24), linked, unsubstituted + 0.00180606 Anteisoheptadecanoyllipoteichoic acid (n=24), linked, unsubstituted + 0.00180606 Stearoyllipoteichoic acid (n=24), linked, glucose substituted + 0.00180606 Isoheptadecanoyllipoteichoic acid (n=24), linked, glucose substituted + 0.00180606 Anteisoheptadecanoyllipoteichoic acid (n=24), linked, glucose substituted + 0.00180606 Stearoyllipoteichoic acid (n=24), linked, N-acetyl-D-glucosamine + 0.00180606 Isoheptadecanoyllipoteichoic acid (n=24), linked, N-acetyl-D-glucosamine + 0.00180606 Anteisoheptadecanoyllipoteichoic acid (n=24), linked, N-acetyl-D-glucosamine + 0.00180606 Stearoyllipoteichoic acid (n=24), linked, D-alanine substituted + 0.00180606 Isoheptadecanoyllipoteichoic acid (n=24), linked, D-alanine substituted + 0.00180606 Anteisoheptadecanoyllipoteichoic acid (n=24), linked, D-alanine substituted + 0.00858713 Stearoylcardiolipin (B. subtilis) + 0.00858713 Isoheptadecanoylcardiolipin (B. subtilis) + 0.00858713 Anteisoheptadecanoylcardiolipin (B. subtilis) + Protein biosynthesis + DNA replication + RNA transcription -> 45.354 H2O + 41.257 ADP + 41.2491 Phosphate + 0.184904 PPi + 0.00793966 Dimethylbenzimidazole + 0.00793966 Cobinamide + Biomass + 0.00793966 apo-ACP + 0.00722423 Peptidoglycan polymer (n-1 subunits)  (cytosol)

18. Peptidoglycan subunit synthesis (rxn10199_c0)
   Undecaprenyl-diphospho-N-acetylmuramoyl--N-acetylglucosamine-L-ala-D-glu-meso-2-6-diaminopimeloyl-D-ala-D-ala + Peptidoglycan polymer (n-1 subunits) <-> Bactoprenyl diphosphate + Peptidoglycan polymer (n subunits)  (cytosol)
   Genes: CLOPA_RS07315 and CLOPA_RS14170

19. Teichoic acid (unsubstituted) export (rxn10194_c0), EC 3.6.3.40
   Prenol-45n teichoic acid + Peptidoglycan polymer (n-1 subunits) -> H+ + Undecaprenylphosphate + glycerol teichoic acid (n=45), linked, unsubstituted  (cytosol)

20. Teichoic acid (D-alanine substituted) export (rxn10196_c0), EC 3.6.3.40
   Prenol-45n teichoic acid-alanine substituted + Peptidoglycan polymer (n-1 subunits) -> H+ + Undecaprenylphosphate + glycerol teichoic acid (n=45), linked, D-ala substituted  (cytosol)

21. Teichoic acid (glucose substituted) export (rxn10195_c0), EC 3.6.3.40
   Prenol-45n teichoic acid-glucose substituted + Peptidoglycan polymer (n-1 subunits) -> H+ + Undecaprenylphosphate + glycerol teichoic acid (n=45), linked, glucose substituted  (cytosol)

22. isohexadecanoyl-Diacylglycerol kinase (rxn10258_c0), EC 2.7.1.107
   ATP + 1,2-Diisohexadecanoyl-sn-glycerol <-> ADP + 1,2-diisohexadecanoyl-sn-glycerol 3-phosphate  (cytosol)
   Genes: CLOPA_RS10415

23. isohexadecanoyl-glycerol-3-phosphate O-acyltransferase (rxn10210_c0), EC 2.3.1.15
   Glycerol-3-phosphate + fa6coa -> CoA + 1-isohexadecanoyl-sn-glycerol 3-phosphate  (cytosol)
   Genes: CLOPA_RS11675

24. 14-methyl-pentadecanoyl-ACP:[acyl-carrier-protein] transferase (rxn05456_c0), EC 2.3.1.0
   CoA + 2 H+ + 14-methyl-pentadecanoyl-ACP <-> fa6coa + ACP  (cytosol)
   Genes: CLOPA_RS22725

25. [Acyl-carrier-protein] acetyltransferase (rxn05457_c0)
   CoA + Myristoyl-ACP <-> Myristoyl-CoA + ACP  (cytosol)
   Genes: CLOPA_RS22725

26. myristoyl-glycerol-3-phosphate O-acyltransferase (rxn10203_c0), EC 2.3.1.15
   Glycerol-3-phosphate + Myristoyl-CoA -> CoA + 1-tetradecanoyl-sn-glycerol 3-phosphate  (cytosol)
   Genes: CLOPA_RS11675

27. myristoyl-1-acylglycerol-3-phosphate O-acyltransferase (rxn10212_c0), EC 2.3.1.51
   H+ + Myristoyl-CoA + 1-tetradecanoyl-sn-glycerol 3-phosphate -> CoA + 1,2-ditetradecanoyl-sn-glycerol 3-phosphate  (cytosol)
   Genes: CLOPA_RS16185 and CLOPA_RS06065

28. stearyl-ACP:[acyl-carrier-protein] transferase (rxn05459_c0), EC 2.3.1.3
   CoA + H+ + Octodecanoyl-ACP <-> strcoa + ACP  (cytosol)
   Genes: CLOPA_RS22725

29. stearoyl-1-acylglycerol-3-phosphate O-acyltransferase (rxn10213_c0), EC 2.3.1.51
   H+ + strcoa + 1-octadecanoyl-sn-glycerol 3-phosphate -> CoA + 1,2-dioctadecanoyl-sn-glycerol 3-phosphate  (cytosol)
   Genes: CLOPA_RS16185 and CLOPA_RS06065

30. 13-methyl-tetra-decanoyl-ACP:[acyl-carrier-protein] transferase (rxn05453_c0), EC 2.3.1.0
   CoA + 2 H+ + 13-methyl-tetra-decanoyl-ACP <-> fa3coa + ACP  (cytosol)
   Genes: CLOPA_RS22725

31. isopentadecanoyl-glycerol-3-phosphate O-acyltransferase (rxn10208_c0), EC 2.3.1.15
   Glycerol-3-phosphate + fa3coa -> CoA + 1-isopentadecanoyl-sn-glycerol 3-phosphate  (cytosol)
   Genes: CLOPA_RS11675

32. isopentadecanoyl-1-acylglycerol-3-phosphate O-acyltransferase (rxn10217_c0), EC 2.3.1.51
   fa3coa + 1-isopentadecanoyl-sn-glycerol 3-phosphate -> CoA + H+ + 1,2-diisopentadecanoyl-sn-glycerol 3-phosphate  (cytosol)
   Genes: CLOPA_RS16185 and CLOPA_RS06065

33. isopentadecanoyl-Diacylglycerol kinase (rxn10256_c0), EC 2.7.1.107
   ATP + 1,2-Diisopentadecanoyl-sn-glycerol <-> ADP + 1,2-diisopentadecanoyl-sn-glycerol 3-phosphate  (cytosol)
   Genes: CLOPA_RS10415

34. isopentadecanoyl-phosphatidate cytidylyltransferase (rxn10223_c0), EC 2.7.7.41
   CTP + 1,2-diisopentadecanoyl-sn-glycerol 3-phosphate <-> PPi + H+ + CDP-1,2-diisopentadecanoylglycerol  (cytosol)
   Genes: CLOPA_RS12190

35. isopentadecanoyl-CDPdiacylglycerol:sn-glycerol-3-phosphate 3-phosphatidyltransferase (rxn10262_c0), EC 2.7.8.5
   Glycerol-3-phosphate + CDP-1,2-diisopentadecanoylglycerol <-> CMP + Diisopentadecanoylphosphatidylglycerophosphate  (cytosol)
   Genes: CLOPA_RS02320 and CLOPA_RS12295

36. isopentadecanoyl-Phosphatidylglycerophosphate phosphohydrolase (rxn10268_c0), EC 3.1.3.27
   H2O + Diisopentadecanoylphosphatidylglycerophosphate -> Phosphate + H+ + Diisopentadecanoylphosphatidylglycerol  (cytosol)
   Genes: CLOPA_RS06030

37. isopentadecanoyl-CDPdiacylglycerol-serine O-phosphatidyltransferase (rxn10229_c0), EC 2.7.8.8
   L-Serine + CDP-1,2-diisopentadecanoylglycerol -> CMP + 2 H+ + Diisopentadecanoylphosphatidylserine  (cytosol)
   Genes: CLOPA_RS05980

38. isopentadecanoyl-phosphatidylserine decarboxylase (rxn10235_c0), EC 4.1.1.65
   2 H+ + Diisopentadecanoylphosphatidylserine <-> CO2 + Diisopentadecanoylphosphatidylethanolamine  (cytosol)
   Genes: CLOPA_RS00305

39. 2-methylbutanoyl-CoA:[acyl-carrier-protein] transferase (rxn05358_c0), EC 2.3.1.0
   2-Methylbutyryl-CoA + ACP <-> CoA + H+ + 2-methylbutyryl-ACP  (cytosol)
   Genes: CLOPA_RS22725

40. 4-methyl-3-oxo-hexanoyl-ACP:malonyl-[acyl-carrier-protein] C-acyltransferase (decarboxylating) (rxn05359_c0), EC 2.3.1.0
   Malonyl-acyl-carrierprotein- + 2-methylbutyryl-ACP -> CO2 + ACP + 4-methyl-3-oxo-hexanoyl-ACP  (cytosol)
   Genes: CLOPA_RS09980 and CLOPA_RS22735 and CLOPA_RS22715

41. 2-methylpropionyl-CoA:[acyl-carrier-protein] transferase (rxn05408_c0), EC 2.3.1.0
   Isobutyryl-CoA + ACP <-> CoA + H+ + isobutyryl-ACP  (cytosol)
   Genes: CLOPA_RS22725

42. 2-methylpropionyl-ACP:malonyl-[acyl-carrier-protein] C-acyltransferase (decarboxylating) (rxn05409_c0), EC 2.3.1.0
   Malonyl-acyl-carrierprotein- + isobutyryl-ACP -> CO2 + ACP + 4-methyl-3-oxo-pentanoyl-ACP  (cytosol)
   Genes: CLOPA_RS09980 and CLOPA_RS22735 and CLOPA_RS22715

43. 14-methyl-hexa-decanoyl-ACP:[acyl-carrier-protein] transferase (rxn05452_c0), EC 2.3.1.0
   CoA + 2 H+ + 14-methyl-hexa-decanoyl-ACP <-> fa12coa + ACP  (cytosol)
   Genes: CLOPA_RS22725

44. anteisoheptadecanoyl-1-acylglycerol-3-phosphate O-acyltransferase (rxn10215_c0), EC 2.3.1.51
   fa12coa + 1-anteisoheptadecanoyl-sn-glycerol 3-phosphate -> CoA + H+ + 1,2-dianteisoheptadecanoyl-sn-glycerol 3-phosphate  (cytosol)
   Genes: CLOPA_RS16185 and CLOPA_RS06065

45. anteisoheptadecanoyl-Diacylglycerol kinase (rxn10254_c0), EC 2.7.1.107
   ATP + 1,2-Dianteisoheptadecanoyl-sn-glycerol <-> ADP + 1,2-dianteisoheptadecanoyl-sn-glycerol 3-phosphate  (cytosol)
   Genes: CLOPA_RS10415

46. anteisoheptadecanoyl-phosphatidate cytidylyltransferase (rxn10221_c0), EC 2.7.7.41
   CTP + 1,2-dianteisoheptadecanoyl-sn-glycerol 3-phosphate <-> PPi + H+ + CDP-1,2-dianteisoheptadecanoylglycerol  (cytosol)
   Genes: CLOPA_RS12190

47. anteisoheptadecanoyl-CDPdiacylglycerol-serine O-phosphatidyltransferase (rxn10227_c0), EC 2.7.8.8
   L-Serine + CDP-1,2-dianteisoheptadecanoylglycerol -> CMP + 2 H+ + Dianteisoheptadecanoylphosphatidylserine  (cytosol)
   Genes: CLOPA_RS05980

48. anteisoheptadecanoyl-phosphatidylserine decarboxylase (rxn10233_c0), EC 4.1.1.65
   2 H+ + Dianteisoheptadecanoylphosphatidylserine <-> CO2 + Dianteisoheptadecanoylphosphatidylethanolamine  (cytosol)
   Genes: CLOPA_RS00305

49. anteisoheptadecanoyl-CDPdiacylglycerol:sn-glycerol-3-phosphate 3-phosphatidyltransferase (rxn10260_c0), EC 2.7.8.5
   Glycerol-3-phosphate + CDP-1,2-dianteisoheptadecanoylglycerol <-> CMP + Dianteisoheptadecanoylphosphatidylglycerophosphate  (cytosol)
   Genes: CLOPA_RS02320 and CLOPA_RS12295

50. anteisoheptadecanoyl-Phosphatidylglycerophosphate phosphohydrolase (rxn10266_c0), EC 3.1.3.27
   H2O + Dianteisoheptadecanoylphosphatidylglycerophosphate -> Phosphate + H+ + Dianteisoheptadecanoylphosphatidylglycerol  (cytosol)
   Genes: CLOPA_RS06030

51. anteisoheptadecanoyl-glycerol-3-phosphate O-acyltransferase (rxn10206_c0), EC 2.3.1.15
   Glycerol-3-phosphate + fa12coa -> CoA + 1-anteisoheptadecanoyl-sn-glycerol 3-phosphate  (cytosol)
   Genes: CLOPA_RS11675

52. 12-methyl-tetra-decanoyl-ACP:[acyl-carrier-protein] transferase (rxn05451_c0), EC 2.3.1.0
   CoA + 2 H+ + 12-methyl-tetra-decanoyl-ACP <-> fa4coa + ACP  (cytosol)
   Genes: CLOPA_RS22725

53. anteisopentadecanoyl-glycerol-3-phosphate O-acyltransferase (rxn10209_c0), EC 2.3.1.15
   Glycerol-3-phosphate + fa4coa -> CoA + 1-anteisopentadecanoyl-sn-glycerol 3-phosphate  (cytosol)
   Genes: CLOPA_RS11675

54. anteisopentadecanoyl-1-acylglycerol-3-phosphate O-acyltransferase (rxn10218_c0), EC 2.3.1.51
   fa4coa + 1-anteisopentadecanoyl-sn-glycerol 3-phosphate -> CoA + H+ + 1,2-dianteisopentadecanoyl-sn-glycerol 3-phosphate  (cytosol)
   Genes: CLOPA_RS16185 and CLOPA_RS06065

55. anteisopentadecanoyl-phosphatidate cytidylyltransferase (rxn10224_c0), EC 2.7.7.41
   CTP + 1,2-dianteisopentadecanoyl-sn-glycerol 3-phosphate <-> PPi + H+ + CDP-1,2-dianteisopentadecanoylglycerol  (cytosol)
   Genes: CLOPA_RS12190

56. anteisopentadecanoyl-CDPdiacylglycerol-serine O-phosphatidyltransferase (rxn10230_c0), EC 2.7.8.8
   L-Serine + CDP-1,2-dianteisopentadecanoylglycerol -> CMP + 2 H+ + Dianteisopentadecanoylphosphatidylserine  (cytosol)
   Genes: CLOPA_RS05980

57. anteisopentadecanoyl-phosphatidylserine decarboxylase (rxn10236_c0), EC 4.1.1.65
   2 H+ + Dianteisopentadecanoylphosphatidylserine <-> CO2 + Dianteisopentadecanoylphosphatidylethanolamine  (cytosol)
   Genes: CLOPA_RS00305

58. anteisopentadecanoyl-CDPdiacylglycerol:sn-glycerol-3-phosphate 3-phosphatidyltransferase (rxn10263_c0), EC 2.7.8.5
   Glycerol-3-phosphate + CDP-1,2-dianteisopentadecanoylglycerol <-> CMP + Dianteisopentadecanoylphosphatidylglycerophosphate  (cytosol)
   Genes: CLOPA_RS02320 and CLOPA_RS12295

59. anteisopentadecanoyl-Phosphatidylglycerophosphate phosphohydrolase (rxn10269_c0), EC 3.1.3.27
   H2O + Dianteisopentadecanoylphosphatidylglycerophosphate -> Phosphate + H+ + Dianteisopentadecanoylphosphatidylglycerol  (cytosol)
   Genes: CLOPA_RS06030

60. anteisopentadecanoyl-Diacylglycerol kinase (rxn10257_c0), EC 2.7.1.107
   ATP + 1,2-Dianteisopentadecanoyl-sn-glycerol <-> ADP + 1,2-dianteisopentadecanoyl-sn-glycerol 3-phosphate  (cytosol)
   Genes: CLOPA_RS10415

61. 12-methyl-tridecanoyl-ACP:[acyl-carrier-protein] transferase (rxn05455_c0), EC 2.3.1.0
   CoA + 2 H+ + 12-methyl-tridecanoyl-ACP <-> fa1coa + ACP  (cytosol)
   Genes: CLOPA_RS22725

62. isotetradecanoyl-1-acylglycerol-3-phosphate O-acyltransferase (rxn10216_c0), EC 2.3.1.51
   fa1coa + 1-isotetradecanoyl-sn-glycerol 3-phosphate -> CoA + H+ + 1,2-diisotetradecanoyl-sn-glycerol 3-phosphate  (cytosol)
   Genes: CLOPA_RS16185 and CLOPA_RS06065

63. isotetradecanoyl-phosphatidate cytidylyltransferase (rxn10222_c0), EC 2.7.7.41
   CTP + 1,2-diisotetradecanoyl-sn-glycerol 3-phosphate <-> PPi + H+ + CDP-1,2-diisotetradecanoylglycerol  (cytosol)
   Genes: CLOPA_RS12190

64. isotetradecanoyl-CDPdiacylglycerol-serine O-phosphatidyltransferase (rxn10228_c0), EC 2.7.8.8
   L-Serine + CDP-1,2-diisotetradecanoylglycerol -> CMP + 2 H+ + Diisotetradecanoylphosphatidylserine  (cytosol)
   Genes: CLOPA_RS05980

65. isotetradecanoyl-phosphatidylserine decarboxylase (rxn10234_c0), EC 4.1.1.65
   2 H+ + Diisotetradecanoylphosphatidylserine <-> CO2 + Diisotetradecanoylphosphatidylethanolamine  (cytosol)
   Genes: CLOPA_RS00305

66. isotetradecanoyl-CDPdiacylglycerol:sn-glycerol-3-phosphate 3-phosphatidyltransferase (rxn10261_c0), EC 2.7.8.5
   Glycerol-3-phosphate + CDP-1,2-diisotetradecanoylglycerol <-> CMP + Diisotetradecanoylphosphatidylglycerophosphate  (cytosol)
   Genes: CLOPA_RS02320 and CLOPA_RS12295

67. isotetradecanoyl-Phosphatidylglycerophosphate phosphohydrolase (rxn10267_c0), EC 3.1.3.27
   H2O + Diisotetradecanoylphosphatidylglycerophosphate -> Phosphate + H+ + Diisotetradecanoylphosphatidylglycerol  (cytosol)
   Genes: CLOPA_RS06030

68. isotetradecanoyl-Diacylglycerol kinase (rxn10255_c0), EC 2.7.1.107
   ATP + 1,2-Diisotetradecanoyl-sn-glycerol <-> ADP + 1,2-diisotetradecanoyl-sn-glycerol 3-phosphate  (cytosol)
   Genes: CLOPA_RS10415

69. isotetradecanoyl-glycerol-3-phosphate O-acyltransferase (rxn10207_c0), EC 2.3.1.15
   Glycerol-3-phosphate + fa1coa -> CoA + 1-isotetradecanoyl-sn-glycerol 3-phosphate  (cytosol)
   Genes: CLOPA_RS11675

70. 15-methyl-hexa-decanoyl-ACP:[acyl-carrier-protein] transferase (rxn05454_c0), EC 2.3.1.0
   CoA + 2 H+ + 15-methyl-hexa-decanoyl-ACP <-> fa11coa + ACP  (cytosol)
   Genes: CLOPA_RS22725

71. isoheptadecanoyl-glycerol-3-phosphate O-acyltransferase (rxn10205_c0), EC 2.3.1.15
   Glycerol-3-phosphate + fa11coa -> CoA + 1-isoheptadecanoyl-sn-glycerol 3-phosphate  (cytosol)
   Genes: CLOPA_RS11675

72. isoheptadecanoyl-1-acylglycerol-3-phosphate O-acyltransferase (rxn10214_c0), EC 2.3.1.51
   fa11coa + 1-isoheptadecanoyl-sn-glycerol 3-phosphate -> CoA + H+ + 1,2-diisoheptadecanoyl-sn-glycerol 3-phosphate  (cytosol)
   Genes: CLOPA_RS16185 and CLOPA_RS06065

73. isoheptadecanoyl-Diacylglycerol kinase (rxn10253_c0), EC 2.7.1.107
   ATP + 1,2-Diisoheptadecanoyl-sn-glycerol <-> ADP + 1,2-diisoheptadecanoyl-sn-glycerol 3-phosphate  (cytosol)
   Genes: CLOPA_RS10415

74. isoheptadecanoyl-phosphatidate cytidylyltransferase (rxn10220_c0), EC 2.7.7.41
   CTP + 1,2-diisoheptadecanoyl-sn-glycerol 3-phosphate <-> PPi + H+ + CDP-1,2-diisoheptadecanoylglycerol  (cytosol)
   Genes: CLOPA_RS12190

75. isoheptadecanoyl-CDPdiacylglycerol-serine O-phosphatidyltransferase (rxn10226_c0), EC 2.7.8.8
   L-Serine + CDP-1,2-diisoheptadecanoylglycerol -> CMP + 2 H+ + Diisoheptadecanoylphosphatidylserine  (cytosol)
   Genes: CLOPA_RS05980

76. isoheptadecanoyl-phosphatidylserine decarboxylase (rxn10232_c0), EC 4.1.1.65
   2 H+ + Diisoheptadecanoylphosphatidylserine <-> CO2 + Diisoheptadecanoylphosphatidylethanolamine  (cytosol)
   Genes: CLOPA_RS00305

77. isoheptadecanoyl-CDPdiacylglycerol:sn-glycerol-3-phosphate 3-phosphatidyltransferase (rxn10259_c0), EC 2.7.8.5
   Glycerol-3-phosphate + CDP-1,2-diisoheptadecanoylglycerol <-> CMP + Diisoheptadecanoylphosphatidylglycerophosphate  (cytosol)
   Genes: CLOPA_RS02320 and CLOPA_RS12295

78. isoheptadecanoyl-Phosphatidylglycerophosphate phosphohydrolase (rxn10265_c0), EC 3.1.3.27
   H2O + Diisoheptadecanoylphosphatidylglycerophosphate -> Phosphate + H+ + Diisoheptadecanoylphosphatidylglycerol  (cytosol)
   Genes: CLOPA_RS06030

79. 3-methylbutanoyl-CoA:[acyl-carrier-protein] transferase (rxn05383_c0), EC 2.3.1.0
   Isovaleryl-CoA + ACP <-> CoA + H+ + isovaleryl-ACP  (cytosol)
   Genes: CLOPA_RS22725

80. 3-methylbutanoyl-ACP:malonyl-[acyl-carrier-protein] C-acyltransferase (decarboxylating) (rxn05384_c0), EC 2.3.1.0
   Malonyl-acyl-carrierprotein- + isovaleryl-ACP -> CO2 + ACP + 5-methyl-3-oxo-hexanoyl-ACP  (cytosol)
   Genes: CLOPA_RS09980 and CLOPA_RS22735 and CLOPA_RS22715

81. 5-methyl-3-oxo-hexanoyl-ACP:NADP+ oxidoreductase (rxn05385_c0), EC 1.1.1.0
   NADPH + H+ + 5-methyl-3-oxo-hexanoyl-ACP <-> NADP + 5-methyl-3-hydroxy-hexanoyl-ACP  (cytosol)
   Genes: CLOPA_RS17720 and CLOPA_RS07840 and CLOPA_RS19615 and CLOPA_RS07250 and CLOPA_RS20070 and CLOPA_RS04555 and CLOPA_RS22720

82. 5-methyl-3-hydroxy-hexanoyl-ACP hydro-lyase (rxn05386_c0), EC 4.2.1.0
   5-methyl-3-hydroxy-hexanoyl-ACP -> H2O + 5-methyl-trans-hex-2-enoyl-ACP  (cytosol)

83. 5-methyl-trans-hex-2-enoyl-ACP:NAD+ oxidoreductase (A-specific) (rxn05439_c0), EC 1.3.1.0
   NADH + H+ + 5-methyl-trans-hex-2-enoyl-ACP -> NAD + 5-methyl-hexanoyl-ACP  (cytosol)

84. 5-methyl-hexanoyl-ACP:malonyl-[acyl-carrier-protein] C-acyltransferase (decarboxylating) (rxn05388_c0), EC 2.3.1.0
   Malonyl-acyl-carrierprotein- + 5-methyl-hexanoyl-ACP -> CO2 + ACP + 7-methyl-3-oxo-octanoyl-ACP  (cytosol)
   Genes: CLOPA_RS09980 and CLOPA_RS22735 and CLOPA_RS22715

85. 7-methyl-3-oxo-octanoyl-ACP:NADP+ oxidoreductase (rxn05389_c0), EC 1.1.1.0
   NADPH + H+ + 7-methyl-3-oxo-octanoyl-ACP <-> NADP + 7-methyl-3-hydroxy-octanoyl-ACP  (cytosol)
   Genes: CLOPA_RS17720 and CLOPA_RS07840 and CLOPA_RS19615 and CLOPA_RS07250 and CLOPA_RS20070 and CLOPA_RS04555 and CLOPA_RS22720

86. 7-methyl-3-hydroxy-octanoyl-ACP hydro-lyase (rxn05390_c0), EC 4.2.1.0
   7-methyl-3-hydroxy-octanoyl-ACP -> H2O + 7-methyl-trans-oct-2-enoyl-ACP  (cytosol)

87. 7-methyl-trans-oct-2-enoyl-ACP:NAD+ oxidoreductase (A-specific) (rxn05440_c0), EC 1.3.1.0
   NADH + H+ + 7-methyl-trans-oct-2-enoyl-ACP -> NAD + 7-methyl-octanoyl-ACP  (cytosol)

88. 7-methyl-octanoyl-ACP:malonyl-[acyl-carrier-protein] C-acyltransferase (decarboxylating) (rxn05392_c0), EC 2.3.1.0
   Malonyl-acyl-carrierprotein- + 7-methyl-octanoyl-ACP -> CO2 + ACP + 9-methyl-3-oxo-decanoyl-ACP  (cytosol)
   Genes: CLOPA_RS09980 and CLOPA_RS22735 and CLOPA_RS22715

89. 9-methyl-3-oxo-decanoyl-ACP:NADP+ oxidoreductase (rxn05393_c0), EC 1.1.1.0
   NADPH + H+ + 9-methyl-3-oxo-decanoyl-ACP <-> NADP + 9-methyl-3-hydroxy-decanoyl-ACP  (cytosol)
   Genes: CLOPA_RS17720 and CLOPA_RS07840 and CLOPA_RS19615 and CLOPA_RS07250 and CLOPA_RS20070 and CLOPA_RS04555 and CLOPA_RS22720

90. 9-methyl-3-hydroxy-decanoyl-ACP hydro-lyase (rxn05394_c0), EC 4.2.1.0
   9-methyl-3-hydroxy-decanoyl-ACP -> H2O + 9-methyl-trans-dec-2-enoyl-ACP  (cytosol)

91. 9-methyl-trans-dec-2-enoyl-ACP:NAD+ oxidoreductase (A-specific) (rxn05441_c0), EC 1.3.1.0
   NADH + H+ + 9-methyl-trans-dec-2-enoyl-ACP -> NAD + 9-methyl-decanoyl-ACP  (cytosol)

92. 9-methyl-decanoyl-ACP:malonyl-[acyl-carrier-protein] C-acyltransferase (decarboxylating) (rxn05396_c0), EC 2.3.1.0
   Malonyl-acyl-carrierprotein- + 9-methyl-decanoyl-ACP -> CO2 + ACP + 11-methyl-3-oxo-dodecanoyl-ACP  (cytosol)
   Genes: CLOPA_RS09980 and CLOPA_RS22735 and CLOPA_RS22715

93. 11-methyl-3-oxo-dodecanoyl-ACP:NADP+ oxidoreductase (rxn05397_c0), EC 1.1.1.0
   NADPH + H+ + 11-methyl-3-oxo-dodecanoyl-ACP <-> NADP + 11-methyl-3-hydroxy-dodecanoyl-ACP  (cytosol)
   Genes: CLOPA_RS17720 and CLOPA_RS07840 and CLOPA_RS19615 and CLOPA_RS07250 and CLOPA_RS20070 and CLOPA_RS04555 and CLOPA_RS22720

94. 11-methyl-3-hydroxy-dodecanoyl-ACP hydro-lyase (rxn05398_c0), EC 4.2.1.0
   11-methyl-3-hydroxy-dodecanoyl-ACP -> H2O + 11-methyl-trans-dodec-2-enoyl-ACP  (cytosol)

95. 11-methyl-trans-dodec-2-enoyl-ACP:NAD+ oxidoreductase (A-specific) (rxn05442_c0), EC 1.3.1.0
   NADH + H+ + 11-methyl-trans-dodec-2-enoyl-ACP -> NAD + 11-methyl-dodecanoyl-ACP  (cytosol)

96. 11-methyl-dodecanoyl-ACP:malonyl-[acyl-carrier-protein] C-acyltransferase (decarboxylating) (rxn05400_c0), EC 2.3.1.0
   Malonyl-acyl-carrierprotein- + 11-methyl-dodecanoyl-ACP -> CO2 + ACP + 13-methyl-3-oxo-tetra-decanoyl-ACP  (cytosol)
   Genes: CLOPA_RS09980 and CLOPA_RS22735 and CLOPA_RS22715

97. 13-methyl-3-oxo-tetra-decanoyl-ACP:NADP+ oxidoreductase (rxn05401_c0), EC 1.1.1.0
   NADPH + H+ + 13-methyl-3-oxo-tetra-decanoyl-ACP <-> NADP + 13-methyl-3-hydroxy-tetra-decanoyl-ACP  (cytosol)
   Genes: CLOPA_RS17720 and CLOPA_RS07840 and CLOPA_RS19615 and CLOPA_RS07250 and CLOPA_RS20070 and CLOPA_RS04555 and CLOPA_RS22720

98. 13-methyl-3-hydroxy-tetra-decanoyl-ACP hydro-lyase (rxn05402_c0), EC 4.2.1.0
   13-methyl-3-hydroxy-tetra-decanoyl-ACP -> H2O + 13-methyl-trans-tetra-dec-2-enoyl-ACP  (cytosol)

99. 13-methyl-trans-tetra-dec-2-enoyl-ACP:NAD+ oxidoreductase (A-specific) (rxn05443_c0), EC 1.3.1.0
   NADH + H+ + 13-methyl-trans-tetra-dec-2-enoyl-ACP -> NAD + 13-methyl-tetra-decanoyl-ACP  (cytosol)

100. 13-methyl-tetra-decanoyl-ACP:malonyl-[acyl-carrier-protein] C-acyltransferase (decarboxylating) (rxn05404_c0), EC 2.3.1.0
   Malonyl-acyl-carrierprotein- + 13-methyl-tetra-decanoyl-ACP -> CO2 + ACP + 15-methyl-3-oxo-hexa-decanoyl-ACP  (cytosol)
   Genes: CLOPA_RS09980 and CLOPA_RS22735 and CLOPA_RS22715

101. 15-methyl-3-oxo-hexa-decanoyl-ACP:NADP+ oxidoreductase (rxn05405_c0), EC 1.1.1.0
   NADPH + H+ + 15-methyl-3-oxo-hexa-decanoyl-ACP <-> NADP + 15-methyl-3-hydroxy-hexa-decanoyl-ACP  (cytosol)
   Genes: CLOPA_RS17720 and CLOPA_RS07840 and CLOPA_RS19615 and CLOPA_RS07250 and CLOPA_RS20070 and CLOPA_RS04555 and CLOPA_RS22720

102. 15-methyl-3-hydroxy-hexa-decanoyl-ACP hydro-lyase (rxn05406_c0), EC 4.2.1.0
   15-methyl-3-hydroxy-hexa-decanoyl-ACP -> H2O + 15-methyl-trans-hexa-dec-2-enoyl-ACP  (cytosol)

103. 15-methyl-trans-hexa-dec-2-enoyl-ACP:NAD+ oxidoreductase (A-specific) (rxn05444_c0), EC 1.3.1.0
   NADH + H+ + 15-methyl-trans-hexa-dec-2-enoyl-ACP -> NAD + 15-methyl-hexa-decanoyl-ACP  (cytosol)

104. 4-methyl-3-oxo-pentanoyl-ACP:NADP+ oxidoreductase (rxn05410_c0), EC 1.1.1.0
   NADPH + H+ + 4-methyl-3-oxo-pentanoyl-ACP <-> NADP + 4-methyl-3-hydroxy-pentanoyl-ACP  (cytosol)
   Genes: CLOPA_RS17720 and CLOPA_RS07840 and CLOPA_RS19615 and CLOPA_RS07250 and CLOPA_RS20070 and CLOPA_RS04555 and CLOPA_RS22720

105. 4-methyl-3-oxo-hexanoyl-ACP:NADP+ oxidoreductase (rxn05360_c0), EC 1.1.1.0
   NADPH + H+ + 4-methyl-3-oxo-hexanoyl-ACP <-> NADP + 4-methyl-3-hydroxy-hexanoyl-ACP  (cytosol)
   Genes: CLOPA_RS17720 and CLOPA_RS07840 and CLOPA_RS19615 and CLOPA_RS07250 and CLOPA_RS20070 and CLOPA_RS04555 and CLOPA_RS22720

106. 4-methyl-3-hydroxy-hexanoyl-ACP hydro-lyase (rxn05361_c0), EC 4.2.1.0
   4-methyl-3-hydroxy-hexanoyl-ACP -> H2O + 4-methyl-trans-hex-2-enoyl-ACP  (cytosol)

107. 4-methyl-trans-hex-2-enoyl-ACP:NAD+ oxidoreductase (A-specific) (rxn05433_c0), EC 1.3.1.0
   NADH + H+ + 4-methyl-trans-hex-2-enoyl-ACP -> NAD + 4-methyl-hexanoyl-ACP  (cytosol)

108. 4-methyl-hexanoyl-ACP:malonyl-[acyl-carrier-protein] C-acyltransferase (decarboxylating) (rxn05363_c0), EC 2.3.1.0
   Malonyl-acyl-carrierprotein- + 4-methyl-hexanoyl-ACP -> CO2 + ACP + 6-methyl-3-oxo-octanoyl-ACP  (cytosol)
   Genes: CLOPA_RS09980 and CLOPA_RS22735 and CLOPA_RS22715

109. 6-methyl-3-oxo-octanoyl-ACP:NADP+ oxidoreductase (rxn05364_c0), EC 1.1.1.0
   NADPH + H+ + 6-methyl-3-oxo-octanoyl-ACP <-> NADP + 6-methyl-3-hydroxy-octanoyl-ACP  (cytosol)
   Genes: CLOPA_RS17720 and CLOPA_RS07840 and CLOPA_RS19615 and CLOPA_RS07250 and CLOPA_RS20070 and CLOPA_RS04555 and CLOPA_RS22720

110. 6-methyl-3-hydroxy-octanoyl-ACP hydro-lyase (rxn05365_c0), EC 4.2.1.0
   6-methyl-3-hydroxy-octanoyl-ACP -> H2O + 6-methyl-trans-oct-2-enoyl-ACP  (cytosol)

111. 6-methyl-trans-oct-2-enoyl-ACP:NAD+ oxidoreductase (A-specific) (rxn05434_c0), EC 1.3.1.0
   NADH + H+ + 6-methyl-trans-oct-2-enoyl-ACP -> NAD + 6-methyl-octanoyl-ACP  (cytosol)

112. 6-methyl-octanoyl-ACP:malonyl-[acyl-carrier-protein] C-acyltransferase (decarboxylating) (rxn05367_c0), EC 2.3.1.0
   Malonyl-acyl-carrierprotein- + 6-methyl-octanoyl-ACP -> CO2 + ACP + 8-methyl-3-oxo-decanoyl-ACP  (cytosol)
   Genes: CLOPA_RS09980 and CLOPA_RS22735 and CLOPA_RS22715

113. 8-methyl-3-oxo-decanoyl-ACP:NADP+ oxidoreductase (rxn05368_c0), EC 1.1.1.0
   NADPH + H+ + 8-methyl-3-oxo-decanoyl-ACP <-> NADP + 8-methyl-3-hydroxy-decanoyl-ACP  (cytosol)
   Genes: CLOPA_RS07840 and CLOPA_RS04555 and CLOPA_RS19615 and CLOPA_RS07250 and CLOPA_RS20070 and CLOPA_RS17720 and CLOPA_RS22720

114. 8-methyl-3-hydroxy-decanoyl-ACP hydro-lyase (rxn05369_c0), EC 4.2.1.0
   8-methyl-3-hydroxy-decanoyl-ACP -> H2O + 8-methyl-trans-dec-2-enoyl-ACP  (cytosol)

115. 8-methyl-trans-dec-2-enoyl-ACP:NAD+ oxidoreductase (A-specific) (rxn05435_c0), EC 1.3.1.0
   NADH + H+ + 8-methyl-trans-dec-2-enoyl-ACP -> NAD + 8-methyl-decanoyl-ACP  (cytosol)